One subsystem of 2026092.4 (emmamglass/bacterialvaginosis_interactions), a genome-scale metabolic model of Bifidobacteriaceae bacterium GH005: 16 reactions and 14 genes.
The model file names no subsystems; reactions are grouped by the subsystem or pathway that their identifiers have in BiGG, VMH, KEGG or MetaCyc, so a group may be only a fragment of its pathway.
Identifiers like daa:AKL17_1428 are KEGG genes, often of other species, which seem to stand in for this genome's matching genes.

reaction | equation | compartment | EC | gene rule | PMID
ANPRT | Anthranilate + PRPP -> N-5-phosphoribosyl-anthranilate + PPi + H+ | cytosol | 2.4.2.18 | daa:AKL17_1428 | -
N-(5-Phospho-beta-D-ribosyl)anthranilate ketol-isomerase | N-5-phosphoribosyl-anthranilate <-> 1-(2-carboxyphenylamino)-1-deoxyribulose 5-phosphate | cytosol | 5.3.1.24 | - | -
1-(2-Carboxyphenylamino)-1-Deoxy-D-Ribulose-5-Phosphate Carboxy-Lyase(Cyclizing) | 1-(2-carboxyphenylamino)-1-deoxyribulose 5-phosphate + H+ -> H2O + CO2 + Indoleglycerol phosphate | cytosol | 4.1.1.48 | - | -
(1S,2R)-1-C-(Indol-3-Yl)Glycerol 3-Phosphate D-Glyceraldehyde-3-Phosphate-Lyase | Indoleglycerol phosphate <-> Glyceraldehyde3-phosphate + indol | cytosol | 4.1.2.8, 4.2.1.20 | gva:HMPREF0424_1349 | -
L-Serine hydro-lyase (adding indoleglycerol-phosphate) | L-Serine + indol -> L-Tryptophan + H2O | cytosol | 4.2.1.122, 4.2.1.20 | gva:HMPREF0424_1349 | -
Dahpsyn-Rxn.N | Phosphoenolpyruvate + D-Erythrose4-phosphate + H2O -> DAHP + Phosphate | cytosol | 2.5.1.54, 4.1.2.15 | gva:HMPREF0424_0218 | -
3-Dehydroquinate-Synthase-Rxn.D | DAHP -> 5-Dehydroquinate + Phosphate | cytosol | 4.2.3.4 | gva:HMPREF0424_0380 | -
3-DEHYDROQUINATE-DEHYDRATASE-RXN | 5-Dehydroquinate <-> H2O + 3-Dehydroshikimate | cytosol | 4.2.1.10 | gva:HMPREF0424_0381 | -
Shikimate 5-Dehydrogenase | Shikimate + NADP <-> 3-Dehydroshikimate + NADPH + H+ | cytosol | 1.1.1.25, 1.1.1.282 | ptp:RCA23_c30470 or gva:HMPREF0424_0911 | -
L-Arogenate hydro-lyase (decarboxylating) | Pretyrosine + H+ -> H2O + CO2 + L-Phenylalanine | cytosol | 4.2.1.51, 4.2.1.91 | gva:HMPREF0424_0482 or vfi:VF_1270 or bbay:A4V04_08065 | -
ATP:shikimate 3-phosphotransferase | ATP + Shikimate <-> 3-phosphoshikimate + ADP + H+ | cytosol | 2.7.1.71 | gva:HMPREF0424_0380 | -
3-Phosphoshikimate 1-Carboxyvinyltransferase | Phosphoenolpyruvate + 3-phosphoshikimate -> Phosphate + 5-O--1-Carboxyvinyl-3-phosphoshikimate | cytosol | 2.5.1.19 | gva:HMPREF0424_0622 | -
Chorismate Synthase | 5-O--1-Carboxyvinyl-3-phosphoshikimate -> Phosphate + Chorismate | cytosol | 4.2.3.5 | gva:HMPREF0424_0379 | -
Chorismate Mutase | Chorismate -> Prephenate | cytosol | 5.4.99.5 | gva:HMPREF0424_0113 or gva:HMPREF0424_0482 | -
Prephenate Dehydratase | H+ + Prephenate -> H2O + CO2 + Phenylpyruvate | cytosol | 4.2.1.51, 4.2.1.91 | gva:HMPREF0424_0482 or vfi:VF_1270 or bbay:A4V04_08065 | -
Prephenate Dehydrogenase | NAD + Prephenate -> NADH + CO2 + p-hydroxyphenylpyruvate | cytosol | 1.3.1.12 | gva:HMPREF0424_0483 | -

Subsystem: Phenylalanine, tyrosine and tryptophan biosynthesis